Microbial metabolism in diverse environments - Corynebacterium ihumii
KEGG pathway cihu01120
Organism: Corynebacterium ihumii (Prokaryotes > Bacteria > Actinomycetota > Corynebacterium)
The steps and any description are KEGG's general ones. This genome's genes are matched to them by orthology.
Class: Pathway map

Pentose phosphate pathway (Pentose phosphate cycle) (module M00004, complete in this genome)
1. beta-D-Glucose 6-phosphate <=> D-Glucono-1,5-lactone 6-phosphate. beta-D-Glucose 6-phosphate + NADP+ <=> D-Glucono-1,5-lactone 6-phosphate + NADPH + H+ (R02736, EC 1.1.1.363, 1.1.1.49). Catalysed by glucose-6-phosphate 1-dehydrogenase: zwf (CIHUM_06000). Alternatively: beta-D-Glucose 6-phosphate + NAD+ <=> D-Glucono-1,5-lactone 6-phosphate + NADH + H+ (R10907, EC 1.1.1.363). Catalysed by glucose-6-phosphate 1-dehydrogenase: zwf.
2. D-Glucono-1,5-lactone 6-phosphate <=> 6-Phospho-D-gluconate. D-Glucono-1,5-lactone 6-phosphate + H2O <=> 6-Phospho-D-gluconate (R02035, EC 3.1.1.31). Catalysed by 6-phosphogluconolactonase: pgl (CIHUM_06010).
3. 6-Phospho-D-gluconate <=> D-Ribulose 5-phosphate. 6-Phospho-D-gluconate + NADP+ <=> D-Ribulose 5-phosphate + CO2 + NADPH + H+ (R01528, EC 1.1.1.44). Catalysed by 6-phosphogluconate dehydrogenase: gndA (CIHUM_05570). Alternatively: 6-Phospho-D-gluconate + NAD+ <=> D-Ribulose 5-phosphate + CO2 + NADH + H+ (R10221, EC 1.1.1.343). Catalysed by 6-phosphogluconate dehydrogenase: gndA.
4. D-Ribulose 5-phosphate <=> D-Xylulose 5-phosphate (R01529, EC 5.1.3.1). Catalysed by ribulose-phosphate 3-epimerase: rpe (CIHUM_06080).
5. From the product of step 3: D-Ribulose 5-phosphate <=> D-Ribose 5-phosphate. D-Ribose 5-phosphate <=> D-Ribulose 5-phosphate (R01056, EC 5.3.1.6). Catalysed by ribose 5-phosphate isomerase B: rpiB (CIHUM_08705).
6. D-Ribose 5-phosphate + D-Xylulose 5-phosphate <=> Sedoheptulose 7-phosphate + D-Glyceraldehyde 3-phosphate. Sedoheptulose 7-phosphate + D-Glyceraldehyde 3-phosphate <=> D-Ribose 5-phosphate + D-Xylulose 5-phosphate (R01641, EC 2.2.1.1). Catalysed by transketolase: tkt (CIHUM_05990).
7. Sedoheptulose 7-phosphate + D-Glyceraldehyde 3-phosphate <=> D-Erythrose 4-phosphate + D-Fructose 6-phosphate (R08575, EC 2.2.1.2). Catalysed by transaldolase: tal (CIHUM_05995).
8. D-Erythrose 4-phosphate + D-Xylulose 5-phosphate <=> D-Fructose 6-phosphate + D-Glyceraldehyde 3-phosphate. D-Fructose 6-phosphate + D-Glyceraldehyde 3-phosphate <=> D-Erythrose 4-phosphate + D-Xylulose 5-phosphate (R01067, EC 2.2.1.1). Catalysed by transketolase: tkt.
9. D-Fructose 6-phosphate <=> alpha-D-Glucose 6-phosphate. alpha-D-Glucose 6-phosphate <=> D-Fructose 6-phosphate (R13199, EC 5.3.1.9). Catalysed by glucose-6-phosphate isomerase: pgi (CIHUM_03415).
10. alpha-D-Glucose 6-phosphate <=> beta-D-Glucose 6-phosphate (R02739, EC 5.3.1.9). Catalysed by glucose-6-phosphate isomerase: pgi.

Phosphate acetyltransferase-acetate kinase pathway, acetyl-CoA => acetate (module M00579, complete in this genome)
1. Acetyl-CoA <=> Acetyl phosphate. Acetyl-CoA + Orthophosphate <=> CoA + Acetyl phosphate (R00230, EC 2.3.1.8). Catalysed by phosphate acetyltransferase: pta (CIHUM_09690).
2. Acetyl phosphate <=> Acetate. ATP + Acetate <=> ADP + Acetyl phosphate (R00315, EC 2.7.2.1). Catalysed by acetate kinase: ackA (CIHUM_09685).

Reductive pentose phosphate cycle (Calvin cycle) (module M00165, partly present)
1. CO2 + D-Ribulose 1,5-bisphosphate <=> 3-Phospho-D-glycerate. Reaction R00024. No gene is listed for this step.
2. 3-Phospho-D-glycerate <=> 3-Phospho-D-glyceroyl phosphate. ATP + 3-Phospho-D-glycerate <=> ADP + 3-Phospho-D-glyceroyl phosphate (R01512, EC 2.7.2.3). Catalysed by phosphoglycerate kinase: pgk (CIHUM_06025).
3. 3-Phospho-D-glyceroyl phosphate <=> D-Glyceraldehyde 3-phosphate. D-Glyceraldehyde 3-phosphate + Orthophosphate + NAD+ <=> 3-Phospho-D-glyceroyl phosphate + NADH + H+ (R01061, EC 1.2.1.12). Catalysed by glyceraldehyde 3-phosphate dehydrogenase (phosphorylating): gap1 (CIHUM_03740), gap2 (CIHUM_06030).
4. D-Glyceraldehyde 3-phosphate <=> Glycerone phosphate (R01015, EC 5.3.1.1). Catalysed by triosephosphate isomerase (TIM): tpiA (CIHUM_06020).
5. D-Glyceraldehyde 3-phosphate + Glycerone phosphate <=> D-Fructose 1,6-bisphosphate. D-Fructose 1,6-bisphosphate <=> Glycerone phosphate + D-Glyceraldehyde 3-phosphate (R01068, EC 4.1.2.13). Catalysed by fructose-bisphosphate aldolase, class II: fba (CIHUM_09725).
6. D-Fructose 1,6-bisphosphate <=> D-Fructose 6-phosphate. D-Fructose 1,6-bisphosphate + H2O <=> D-Fructose 6-phosphate + Orthophosphate (R00762, EC 3.1.3.11). Catalysed by fructose-1,6-bisphosphatase II: glpX (CIHUM_04075).
7. D-Fructose 6-phosphate + D-Glyceraldehyde 3-phosphate <=> D-Erythrose 4-phosphate + D-Xylulose 5-phosphate. Reaction R01067 (tkt), as in step 8 of module M00004.
8. D-Erythrose 4-phosphate + Glycerone phosphate <=> Sedoheptulose 1,7-bisphosphate. Sedoheptulose 1,7-bisphosphate <=> Glycerone phosphate + D-Erythrose 4-phosphate (R01829, EC 4.1.2.13). Catalysed by fructose-bisphosphate aldolase, class II: fba.
9. From the product of step 7: D-Erythrose 4-phosphate + D-Fructose 6-phosphate <=> Sedoheptulose 7-phosphate + D-Glyceraldehyde 3-phosphate. Reaction R08575 (tal), as in step 7 of module M00004.
10. From the product of step 8: Sedoheptulose 1,7-bisphosphate <=> Sedoheptulose 7-phosphate. Reaction R01845. No gene is listed for this step.
11. Sedoheptulose 7-phosphate + D-Glyceraldehyde 3-phosphate <=> D-Ribose 5-phosphate + D-Xylulose 5-phosphate. Reaction R01641 (tkt), as in step 6 of module M00004.
12. D-Ribose 5-phosphate <=> D-Ribulose 5-phosphate. Reaction R01056 (rpiB), as in step 5 of module M00004.
13. From the product of step 11: D-Xylulose 5-phosphate <=> D-Ribulose 5-phosphate. Reaction R01529 (rpe), as in step 4 of module M00004.
14. D-Ribulose 5-phosphate <=> D-Ribulose 1,5-bisphosphate. Reaction R01523. No gene is listed for this step.

Methylcitrate cycle (module M00982, partly present)
1. Oxaloacetate + Propanoyl-CoA <=> 2-Methylcitrate. Reaction R00931. No gene is listed for this step.
2. 2-Methylcitrate <=> 2-Methyl-trans-aconitate. Reaction R11263. No gene is listed for this step.
3. 2-Methyl-trans-aconitate <=> (Z)-But-2-ene-1,2,3-tricarboxylate. Reaction R11264. No gene is listed for this step.
4. (Z)-But-2-ene-1,2,3-tricarboxylate <=> (2S,3R)-3-Hydroxybutane-1,2,3-tricarboxylate. (2S,3R)-3-Hydroxybutane-1,2,3-tricarboxylate <=> (Z)-But-2-ene-1,2,3-tricarboxylate + H2O (R04425, EC 4.2.1.99). Catalysed by aconitate hydratase A / 2-methylisocitrate dehydratase: acn (CIHUM_05865).
5. (2S,3R)-3-Hydroxybutane-1,2,3-tricarboxylate <=> Succinate. Reaction R00409. No gene is listed for this step.
6. Succinate <=> Fumarate. Quinone + Succinate <=> Hydroquinone + Fumarate (R02164, EC 1.3.5.1). Catalysed by succinate dehydrogenase flavoprotein subunit: frdA (CIHUM_01245); succinate dehydrogenase iron-sulfur subunit: frdB (CIHUM_01250); succinate dehydrogenase cytochrome b subunit: CIHUM_01240.
7. Fumarate <=> (S)-Malate. (S)-Malate <=> Fumarate + H2O (R01082, EC 4.2.1.2). Catalysed by fumarate hydratase, class II: fumC (CIHUM_04065).
8. (S)-Malate <=> Oxaloacetate. (S)-Malate + NAD+ <=> Oxaloacetate + NADH + H+ (R00342, EC 1.1.1.37). Catalysed by malate dehydrogenase: mdh (CIHUM_08585). Alternatively: (S)-Malate + Quinone <=> Oxaloacetate + Hydroquinone (R00361, EC 1.1.5.4). Catalysed by malate dehydrogenase (quinone): mqo (CIHUM_06935).

Assimilatory sulfate reduction, sulfate => H2S (module M00176, partly present)
1. Sulfate <=> Adenylyl sulfate. ATP + Sulfate <=> Diphosphate + Adenylyl sulfate (R00529, EC 2.7.7.4). Catalysed by sulfate adenylyltransferase subunit 1: cysNC (CIHUM_09870); sulfate adenylyltransferase subunit 2: cysD (CIHUM_09875).
2. Adenylyl sulfate <=> 3'-Phosphoadenylyl sulfate. Reaction R00509. No gene is listed for this step.
3. 3'-Phosphoadenylyl sulfate <=> Sulfite. Thioredoxin + 3'-Phosphoadenylyl sulfate <=> Thioredoxin disulfide + Sulfite + Adenosine 3',5'-bisphosphate (R02021, EC 1.8.4.8). Catalysed by phosphoadenosine phosphosulfate reductase: cysH (CIHUM_09880).
4. Sulfite <=> Hydrogen sulfide. Hydrogen sulfide + 6 Oxidized ferredoxin + 3 H2O <=> Sulfite + 6 Reduced ferredoxin + 6 H+ (R00859, EC 1.8.7.1). Catalysed by sulfite reductase (ferredoxin): sir (CIHUM_09890).

Further reactions
* Acetyl-CoA <=> Malonyl-CoA. ATP + Acetyl-CoA + HCO3- <=> ADP + Orthophosphate + Malonyl-CoA (R00742, EC 6.4.1.2). Catalysed by acetyl-CoA/propionyl-CoA/long-chain acyl-CoA carboxylase, biotin carboxylase, biotin carboxyl carrier protein: accA1 (CIHUM_02440), accA2 (CIHUM_02565), accC (CIHUM_03695).
* Propenoyl-CoA <=> Propanoyl-CoA. Propanoyl-CoA + NADP+ <=> Propenoyl-CoA + NADPH + H+ (R00919, EC 1.3.1.-). Catalysed by acrylyl-CoA reductase (NADPH): acuI (CIHUM_10635).
* Propanoyl-CoA <=> (S)-Methylmalonyl-CoA. ATP + Propanoyl-CoA + HCO3- <=> ADP + Orthophosphate + (S)-Methylmalonyl-CoA (R01859, EC 6.4.1.3). Catalysed by acetyl-CoA/propionyl-CoA/long-chain acyl-CoA carboxylase, biotin carboxylase, biotin carboxyl carrier protein: accA1, accA2, accC; propionyl-CoA/long-chain acyl-CoA carboxylase carboxyl transferase subunit: accD1 (CIHUM_02455), accD2 (CIHUM_02625); acyl-CoA carboxylase epsilon subunit: CIHUM_02620.
* Pyruvate <=> Oxaloacetate. ATP + Pyruvate + HCO3- <=> ADP + Orthophosphate + Oxaloacetate (R00344, EC 6.4.1.1). Catalysed by pyruvate carboxylase: cfiB (CIHUM_02550).
* 2-Oxoglutarate <=> Isocitrate. Isocitrate + NADP+ <=> 2-Oxoglutarate + CO2 + NADPH + H+ (R00267, EC 1.1.1.42). Catalysed by isocitrate dehydrogenase: icd (CIHUM_02400).
* Isocitrate <=> cis-Aconitate. Isocitrate <=> cis-Aconitate + H2O (R01900, EC 4.2.1.3). Catalysed by aconitate hydratase A / 2-methylisocitrate dehydratase: acn.
* cis-Aconitate <=> Citrate. Citrate <=> cis-Aconitate + H2O (R01325, EC 4.2.1.3). Catalysed by aconitate hydratase A / 2-methylisocitrate dehydratase: acn.
* Oxaloacetate + Acetyl-CoA <=> Citrate. Citrate + CoA <=> Acetyl-CoA + H2O + Oxaloacetate (R00351, EC 2.3.3.1). Catalysed by citrate synthase: gltA1 (CIHUM_03315).
* Isocitrate <=> Oxalosuccinate. Isocitrate + NADP+ <=> Oxalosuccinate + NADPH + H+ (R01899, EC 1.1.1.42). Catalysed by isocitrate dehydrogenase: icd.
* Oxalosuccinate <=> 2-Oxoglutarate. Oxalosuccinate <=> 2-Oxoglutarate + CO2 (R00268, EC 1.1.1.42). Catalysed by isocitrate dehydrogenase: icd.
* 2-Oxoglutarate <=> L-Glutamate. L-Glutamate + NADP+ + H2O <=> 2-Oxoglutarate + Ammonia + NADPH + H+ (R00248, EC 1.4.1.4). Catalysed by glutamate dehydrogenase (NADP+): gdhA (CIHUM_07165).
* 5-Oxopentanoate <=> Glutarate. 5-Oxopentanoate + NAD+ + H2O <=> Glutarate + NADH + H+ (R02401, EC 1.2.1.20). Catalysed by succinate-semialdehyde dehydrogenase / glutarate-semialdehyde dehydrogenase: gabD1 (CIHUM_06815), gabD2 (CIHUM_07845).
* Glycine <=> L-Serine. 5,10-Methylenetetrahydrofolate + Glycine + H2O <=> Tetrahydrofolate + L-Serine (R00945, EC 2.1.2.1). Catalysed by glycine hydroxymethyltransferase: glyA1 (CIHUM_04025).
* D-Glycerate <=> 2-Phospho-D-glycerate. D-Glycerate + ATP <=> 2-Phospho-D-glycerate + ADP (R08572, EC 2.7.1.165). Catalysed by glycerate 2-kinase: glxK (CIHUM_07170).
* 2-Phospho-D-glycerate <=> Phosphoenolpyruvate. 2-Phospho-D-glycerate <=> Phosphoenolpyruvate + H2O (R00658, EC 4.2.1.11). Catalysed by enolase 1/2/3: eno (CIHUM_08065).
* (3S)-3-Hydroxyadipyl-CoA <=> 3-Oxoadipyl-CoA. (3S)-3-Hydroxyadipyl-CoA + NAD+ <=> 3-Oxoadipyl-CoA + NADH + H+ (R06941, EC 1.1.1.157). Catalysed by 3-hydroxybutyryl-CoA dehydrogenase: mmgB (CIHUM_05500).
* Formate + Tetrahydrofolate <=> 10-Formyltetrahydrofolate. Tetrahydrofolate + Formate + ATP <=> ADP + Orthophosphate + 10-Formyltetrahydrofolate (R00943, EC 6.3.4.3). Catalysed by formate--tetrahydrofolate ligase: fhs (CIHUM_05735).
* 10-Formyltetrahydrofolate <=> 5,10-Methenyltetrahydrofolate. 5,10-Methenyltetrahydrofolate + H2O <=> 10-Formyltetrahydrofolate + H+ (R01655, EC 3.5.4.9). Catalysed by methylenetetrahydrofolate dehydrogenase (NADP+) / methenyltetrahydrofolate cyclohydrolase: folD (CIHUM_02355).
* 5,10-Methenyltetrahydrofolate <=> 5,10-Methylenetetrahydrofolate. 5,10-Methylenetetrahydrofolate + NADP+ <=> 5,10-Methenyltetrahydrofolate + NADPH (R01220, EC 1.5.1.5). Catalysed by methylenetetrahydrofolate dehydrogenase (NADP+) / methenyltetrahydrofolate cyclohydrolase: folD.
* 5,10-Methylenetetrahydrofolate <=> 5-Methyltetrahydrofolate. 5-Methyltetrahydrofolate + NAD+ <=> 5,10-Methylenetetrahydrofolate + NADH + H+ (R07168, EC 1.5.1.54). Catalysed by methylenetetrahydrofolate reductase (NADH): metF (CIHUM_00130).
* (2R)-3-Sulfolactate <=> 3-Sulfopyruvate. (2R)-3-Sulfolactate + NAD+ <=> 3-Sulfopyruvate + NADH + H+ (R07136, EC 1.1.1.37). Catalysed by malate dehydrogenase: mdh.
* L-Aspartate <=> 4-Phospho-L-aspartate. ATP + L-Aspartate <=> ADP + 4-Phospho-L-aspartate (R00480, EC 2.7.2.4). Catalysed by aspartate kinase: lysC (CIHUM_00645).
* 4-Phospho-L-aspartate <=> L-Aspartate 4-semialdehyde. L-Aspartate 4-semialdehyde + Orthophosphate + NADP+ <=> 4-Phospho-L-aspartate + NADPH + H+ (R02291, EC 1.2.1.11). Catalysed by aspartate-semialdehyde dehydrogenase: asd (CIHUM_00650).
* Ascorbate <=> L-Ascorbate 6-phosphate. Protein N(pi)-phospho-L-histidine + Ascorbate <=> Protein histidine + L-Ascorbate 6-phosphate (R07671, EC 2.7.1.194). Catalysed by ascorbate PTS system EIIA or EIIAB component: ulaC (CIHUM_02065); ascorbate PTS system EIIC component: ulaA (CIHUM_02060).
* D-Fructose 6-phosphate <=> D-Fructose 1,6-bisphosphate. ATP + D-Fructose 6-phosphate <=> ADP + D-Fructose 1,6-bisphosphate (R00756, EC 2.7.1.11). Catalysed by ATP-dependent phosphofructokinase / diphosphate-dependent phosphofructokinase: pfkA (CIHUM_04880).
* Acetaldehyde <=> Acetate. Acetaldehyde + NADP+ + H2O <=> Acetate + NADPH + H+ (R00711, EC 1.2.1.-). Catalysed by aldehyde dehydrogenase: thcA (CIHUM_09840).
* Succinate <=> Succinyl-CoA. Succinyl-CoA + Acetate <=> Acetyl-CoA + Succinate (R10343, EC 2.8.3.18). Catalysed by succinyl-CoA:acetate CoA-transferase: cat1 (CIHUM_09120).
* Pyruvate <=> Phosphoenolpyruvate. ATP + Pyruvate <=> ADP + Phosphoenolpyruvate (R00200, EC 2.7.1.40). Catalysed by pyruvate kinase: pyk (CIHUM_07210).
* Pyruvate <=> Acetyl-CoA. Pyruvate + CoA + NAD+ <=> Acetyl-CoA + CO2 + NADH + H+ (R00209, EC 1.2.1.104). Catalysed by pyruvate dehydrogenase E1 component: aceE (CIHUM_07810); dihydrolipoyl dehydrogenase: lpd (CIHUM_01230); pyruvate dehydrogenase E2 component (dihydrolipoyllysine-residue acetyltransferase): aceF (CIHUM_07625).
* Pyruvate <=> Acetyl-CoA. Acetyl-CoA + Formate <=> CoA + Pyruvate (R00212, EC 2.3.1.54). Catalysed by formate C-acetyltransferase: pflB2 (CIHUM_05595).
* Succinate semialdehyde <=> Succinate. Succinate semialdehyde + NAD+ + H2O <=> Succinate + NADH + H+ (R00713, EC 1.2.1.16). Catalysed by succinate-semialdehyde dehydrogenase / glutarate-semialdehyde dehydrogenase: gabD1, gabD2.
* Succinate semialdehyde <=> Succinate. Succinate semialdehyde + NADP+ + H2O <=> Succinate + NADPH + H+ (R00714, EC 1.2.1.16, 1.2.1.79). Catalysed by succinate-semialdehyde dehydrogenase / glutarate-semialdehyde dehydrogenase: gabD1, gabD2.
* (S)-3-Hydroxybutanoyl-CoA <=> Acetoacetyl-CoA. (S)-3-Hydroxybutanoyl-CoA + NADP+ <=> Acetoacetyl-CoA + NADPH + H+ (R01976, EC 1.1.1.157). Catalysed by 3-hydroxybutyryl-CoA dehydrogenase: mmgB.
* Oxaloacetate <=> Phosphoenolpyruvate. GTP + Oxaloacetate <=> GDP + Phosphoenolpyruvate + CO2 (R00431, EC 4.1.1.32). Catalysed by phosphoenolpyruvate carboxykinase (GTP): pckG (CIHUM_10050).
* Oxaloacetate <=> Phosphoenolpyruvate. ITP + Oxaloacetate <=> IDP + Phosphoenolpyruvate + CO2 (R00726, EC 4.1.1.32). Catalysed by phosphoenolpyruvate carboxykinase (GTP): pckG.
* 2-Oxoglutarate <=> Succinyl-CoA. 2-Oxoglutarate + CoA + NAD+ <=> Succinyl-CoA + CO2 + NADH + H+ (R08549, EC 1.2.1.105). Catalysed by dihydrolipoyl dehydrogenase: lpd; multifunctional 2-oxoglutarate metabolism enzyme: odhA (CIHUM_04465).
* L-Glutamate <=> L-Glutamyl-tRNA(Glu). tRNA(Glu) + L-Glutamate + ATP <=> L-Glutamyl-tRNA(Glu) + Diphosphate + AMP (R05578, EC 6.1.1.17). Catalysed by glutamyl-tRNA synthetase: gltX1 (CIHUM_00560), gltX2 (CIHUM_05000).
* L-Glutamyl-tRNA(Glu) <=> (S)-4-Amino-5-oxopentanoate. L-Glutamyl-tRNA(Glu) + NADPH + H+ <=> (S)-4-Amino-5-oxopentanoate + tRNA(Glu) + NADP+ (R04109, EC 1.2.1.70). Catalysed by glutamyl-tRNA reductase: hemA (CIHUM_01390).
* (S)-4-Amino-5-oxopentanoate <=> 5-Aminolevulinate. 5-Aminolevulinate <=> (S)-4-Amino-5-oxopentanoate (R02272, EC 5.4.3.8). Catalysed by glutamate-1-semialdehyde 2,1-aminomutase: hemL (CIHUM_01445).
* 5-Aminolevulinate <=> Porphobilinogen. 2 5-Aminolevulinate <=> Porphobilinogen + 2 H2O (R00036, EC 4.2.1.24). Catalysed by porphobilinogen synthase: hemB (CIHUM_01405).
* Porphobilinogen <=> Hydroxymethylbilane. 4 Porphobilinogen + H2O <=> Hydroxymethylbilane + 4 Ammonia (R00084, EC 2.5.1.61). Catalysed by hydroxymethylbilane synthase: hemC (CIHUM_01395).
* Hydroxymethylbilane <=> Uroporphyrinogen III. Hydroxymethylbilane <=> Uroporphyrinogen III + H2O (R03165, EC 4.2.1.75). Catalysed by uroporphyrinogen III methyltransferase / synthase: nasF (CIHUM_01400).
* Uroporphyrinogen III <=> Precorrin 2. 2 S-Adenosyl-L-methionine + Uroporphyrinogen III <=> 2 S-Adenosyl-L-homocysteine + Precorrin 2 (R03194, EC 2.1.1.107). Catalysed by uroporphyrin-III C-methyltransferase: sumT (CIHUM_06925); uroporphyrinogen III methyltransferase / synthase: nasF.
* D-Fructose 6-phosphate <=> D-Fructose 1,6-bisphosphate. Diphosphate + D-Fructose 6-phosphate <=> Orthophosphate + D-Fructose 1,6-bisphosphate (R00764, EC 2.7.1.90). Catalysed by ATP-dependent phosphofructokinase / diphosphate-dependent phosphofructokinase: pfkA.
* D-Ribose 5-phosphate <=> 5-Phospho-alpha-D-ribose 1-diphosphate. ATP + D-Ribose 5-phosphate <=> AMP + 5-Phospho-alpha-D-ribose 1-diphosphate (R01049, EC 2.7.6.1). Catalysed by ribose-phosphate pyrophosphokinase: prs (CIHUM_03895).
* L-Serine <=> O-Acetyl-L-serine. L-Serine + Acetyl-CoA <=> O-Acetyl-L-serine + CoA (R00586, EC 2.3.1.30). Catalysed by serine O-acetyltransferase: cysE (CIHUM_09050).
* Hydrogen sulfide + O-Acetyl-L-serine <=> Acetate + L-Cysteine. O-Acetyl-L-serine + Hydrogen sulfide <=> L-Cysteine + Acetate (R00897, EC 2.5.1.47). Catalysed by cysteine synthase: cysK1 (CIHUM_09045).
* L-Serine <=> 5,10-Methylenetetrahydromethanopterin. L-Serine + 5,6,7,8-Tetrahydromethanopterin <=> 5,10-Methylenetetrahydromethanopterin + Glycine + H2O (R09099, EC 2.1.2.1). Catalysed by glycine hydroxymethyltransferase: glyA1.
* 2-Phospho-D-glycerate <=> 3-Phospho-D-glycerate (R01518, EC 5.4.2.11). Catalysed by 2,3-bisphosphoglycerate-dependent phosphoglycerate mutase: gpmA (CIHUM_01335).
* alpha-D-Glucose 6-phosphate <=> beta-D-Fructose 6-phosphate (R02740, EC 5.3.1.9). Catalysed by glucose-6-phosphate isomerase: pgi.
* 3-Fumarylpyruvate <=> Fumarate + Pyruvate. 3-Fumarylpyruvate + H2O <=> Fumarate + Pyruvate (R01085, EC 3.7.1.5). Catalysed by acylpyruvate hydrolase: CIHUM_03860.
* L-Aspartate 4-semialdehyde <=> (2S,4S)-4-Hydroxy-2,3,4,5-tetrahydrodipicolinate. L-Aspartate 4-semialdehyde + Pyruvate <=> (2S,4S)-4-Hydroxy-2,3,4,5-tetrahydrodipicolinate + H2O (R10147, EC 4.3.3.7). Catalysed by 4-hydroxy-tetrahydrodipicolinate synthase: dapA (CIHUM_06785).
* Ammonia <=> L-Glutamine. ATP + L-Glutamate + Ammonia <=> ADP + Orthophosphate + L-Glutamine (R00253, EC 6.3.1.2). Catalysed by glutamine synthetase: glnA1 (CIHUM_07675), glnA2 (CIHUM_07735).
* 3'-Phosphoadenylyl sulfate <=> Adenylyl sulfate. 3'-Phosphoadenylyl sulfate + H2O <=> Adenylyl sulfate + Orthophosphate (R00508, EC 3.1.3.7). Catalysed by 3'(2'), 5'-bisphosphate nucleotidase: cysQ (CIHUM_03385); bifunctional oligoribonuclease and PAP phosphatase NrnA: nrnA (CIHUM_06860).
* O-Succinyl-L-homoserine + Hydrogen sulfide <=> L-Homocysteine + Succinate (R01288, EC 2.5.1.48). Catalysed by cystathionine gamma-synthase: metB (CIHUM_08720).
* Thiosulfate <=> Sulfite. Thiosulfate + Cyanide ion <=> Sulfite + Thiocyanate (R01931, EC 2.8.1.1). Catalysed by thiosulfate/3-mercaptopyruvate sulfurtransferase: sseA1 (CIHUM_02570), sseA2 (CIHUM_09750).
* D-Glucose 1-phosphate <=> UDP-glucose. UTP + D-Glucose 1-phosphate <=> Diphosphate + UDP-glucose (R00289, EC 2.7.7.9). Catalysed by UTP--glucose-1-phosphate uridylyltransferase: gtaB (CIHUM_03565).
* UDP-glucose <=> UDP-glucuronate. UDP-glucose + H2O + 2 NAD+ <=> UDP-glucuronate + 2 NADH + 2 H+ (R00286, EC 1.1.1.22). Catalysed by UDPglucose 6-dehydrogenase: tuaD (CIHUM_09945).
* D-Fructose 1-phosphate <=> Glycerone phosphate. D-Fructose 1-phosphate <=> Glycerone phosphate + D-Glyceraldehyde (R02568, EC 4.1.2.13). Catalysed by fructose-bisphosphate aldolase, class II: fba.
* beta-D-Glucose <=> beta-D-Glucose 6-phosphate. ATP + beta-D-Glucose <=> ADP + beta-D-Glucose 6-phosphate (R01600, EC 2.7.1.2). Catalysed by glucokinase: glkA (CIHUM_07535).
* beta-D-Glucose <=> beta-D-Glucose 6-phosphate. Polyphosphate + beta-D-Glucose <=> Polyphosphate + beta-D-Glucose 6-phosphate (R02187, EC 2.7.1.63). Catalysed by polyphosphate glucokinase: ppgK (CIHUM_06505).
* alpha-D-Glucose <=> alpha-D-Glucose 6-phosphate. ATP + alpha-D-Glucose <=> ADP + alpha-D-Glucose 6-phosphate (R01786, EC 2.7.1.2). Catalysed by glucokinase: glkA.
* alpha-D-Glucose <=> alpha-D-Glucose 6-phosphate. Polyphosphate + alpha-D-Glucose <=> Polyphosphate + alpha-D-Glucose 6-phosphate (R02189, EC 2.7.1.63). Catalysed by polyphosphate glucokinase: ppgK.
* D-Glucose 1-phosphate <=> alpha-D-Glucose 6-phosphate (R00959, EC 5.4.2.2). Catalysed by phosphoglucomutase: pgm (CIHUM_08980).
* Benzoyl phosphate <=> Benzoate. Benzoyl phosphate + H2O <=> Benzoate + Orthophosphate (R01421, EC 3.6.1.7). Catalysed by acylphosphatase: acyP (CIHUM_07125).
* Pyridoxamine <=> Pyridoxal. Pyridoxamine + H2O + Oxygen <=> Pyridoxal + Ammonia + Hydrogen peroxide (R01710, EC 1.4.3.5). Catalysed by pyridoxamine 5'-phosphate oxidase: pdxH (CIHUM_04240).
* Pyridoxine <=> Pyridoxal. Pyridoxine + Oxygen <=> Pyridoxal + Hydrogen peroxide (R01711, EC 1.4.3.5). Catalysed by pyridoxamine 5'-phosphate oxidase: pdxH.
* L-Homoserine <=> O-Phospho-L-homoserine. ATP + L-Homoserine <=> ADP + O-Phospho-L-homoserine (R01771, EC 2.7.1.39). Catalysed by homoserine kinase: thrB (CIHUM_04650).
* O-Phospho-L-homoserine <=> L-Threonine. O-Phospho-L-homoserine + H2O <=> L-Threonine + Orthophosphate (R01466, EC 4.2.3.1). Catalysed by threonine synthase: thrC (CIHUM_07720).
* L-Homoserine <=> L-Aspartate 4-semialdehyde. L-Homoserine + NAD+ <=> L-Aspartate 4-semialdehyde + NADH + H+ (R01773, EC 1.1.1.3). Catalysed by homoserine dehydrogenase: hom (CIHUM_04645).
* L-Homoserine <=> L-Aspartate 4-semialdehyde. L-Homoserine + NADP+ <=> L-Aspartate 4-semialdehyde + NADPH + H+ (R01775, EC 1.1.1.3). Catalysed by homoserine dehydrogenase: hom.
* L-Homoserine <=> O-Succinyl-L-homoserine. Succinyl-CoA + L-Homoserine <=> CoA + O-Succinyl-L-homoserine (R01777, EC 2.3.1.46). Catalysed by homoserine O-acetyltransferase/O-succinyltransferase: metX (CIHUM_02385).
* (S)-Lactate <=> Pyruvate. (S)-Lactate + NAD+ <=> Pyruvate + NADH + H+ (R00703, EC 1.1.1.27). Catalysed by L-lactate dehydrogenase: ldhA (CIHUM_04530).
* N-Succinyl-LL-2,6-diaminoheptanedioate <=> LL-2,6-Diaminoheptanedioate. N-Succinyl-LL-2,6-diaminoheptanedioate + H2O <=> Succinate + LL-2,6-Diaminoheptanedioate (R02734, EC 3.5.1.18). Catalysed by succinyl-diaminopimelate desuccinylase: dapE2 (CIHUM_04380).
* LL-2,6-Diaminoheptanedioate <=> meso-2,6-Diaminoheptanedioate (R02735, EC 5.1.1.7). Catalysed by diaminopimelate epimerase: dapF (CIHUM_06655).
* meso-2,6-Diaminoheptanedioate <=> L-Lysine. meso-2,6-Diaminoheptanedioate <=> L-Lysine + CO2 (R00451, EC 4.1.1.20). Catalysed by diaminopimelate decarboxylase: lysA (CIHUM_04640).
* D-Allose 6-phosphate <=> D-Allulose 6-phosphate (R09030, EC 5.3.1.6). Catalysed by ribose 5-phosphate isomerase B: rpiB.
* 2,3,4,5-Tetrahydrodipicolinate <=> (2S,4S)-4-Hydroxy-2,3,4,5-tetrahydrodipicolinate. 2,3,4,5-Tetrahydrodipicolinate + NAD+ + H2O <=> (2S,4S)-4-Hydroxy-2,3,4,5-tetrahydrodipicolinate + NADH + H+ (R04198, EC 1.17.1.8). Catalysed by 4-hydroxy-tetrahydrodipicolinate reductase: dapB (CIHUM_06795).
* 2,3,4,5-Tetrahydrodipicolinate <=> (2S,4S)-4-Hydroxy-2,3,4,5-tetrahydrodipicolinate. 2,3,4,5-Tetrahydrodipicolinate + NADP+ + H2O <=> (2S,4S)-4-Hydroxy-2,3,4,5-tetrahydrodipicolinate + NADPH + H+ (R04199, EC 1.17.1.8). Catalysed by 4-hydroxy-tetrahydrodipicolinate reductase: dapB.
* 2,3,4,5-Tetrahydrodipicolinate <=> N-Succinyl-2-L-amino-6-oxoheptanedioate. Succinyl-CoA + 2,3,4,5-Tetrahydrodipicolinate + H2O <=> CoA + N-Succinyl-2-L-amino-6-oxoheptanedioate (R04365, EC 2.3.1.117). Catalysed by 2,3,4,5-tetrahydropyridine-2,6-dicarboxylate N-succinyltransferase: dapD1 (CIHUM_04360), dapD2 (CIHUM_04375).
* N-Succinyl-LL-2,6-diaminoheptanedioate <=> N-Succinyl-2-L-amino-6-oxoheptanedioate. N-Succinyl-LL-2,6-diaminoheptanedioate + 2-Oxoglutarate <=> N-Succinyl-2-L-amino-6-oxoheptanedioate + L-Glutamate (R04475, EC 2.6.1.17). Catalysed by acetylornithine/N-succinyldiaminopimelate aminotransferase: argD (CIHUM_05330).

Modules complete in this genome
* Pentose phosphate pathway (Pentose phosphate cycle) (M00004)
* Pentose phosphate pathway, oxidative phase, glucose-6P => ribulose-5P (M00006)
* Pentose phosphate pathway, non-oxidative phase, fructose-6P => ribose-5P (M00007)
* Phosphate acetyltransferase-acetate kinase pathway, acetyl-CoA => acetate (M00579)
